Path2Models BMID000000140227: Propanoate metabolism
Organism: Burkholderia mallei (strain NCTC 10247)
26 reactions and 47 genes.
The model assigns no subsystems; reactions are grouped by the KEGG pathway of their KEGG reaction, so a group may be only a fragment of its pathway. Arrows are two-way because the pipeline did not curate directions.

reaction | equation | compartment | EC | gene rule | PMID
MNXR341_i: Acetyl-CoA:acetyl-CoA C-acetyltransferase | CoA + acetoacetyl-CoA(4-) ⇌ 2 acetyl-CoA(4-) | intracellular | 2.3.1.16, 2.3.1.9 | BMA10247_1076 or BMA10247_1081 or BMA10247_1199 or BMA10247_2277 or BMA10247_2729 | -
MNXR358_i: Acetyl-CoA:carbon-dioxide ligase (ADP-forming) | H(+) + malonyl-CoA(5-) + ADP + phosphate ⇌ acetyl-CoA(4-) + ATP + bicarbonate | intracellular | 6.4.1.2 | BMA10247_1430 or BMA10247_3282 or BMA10247_3283 or BMA10247_A0532 or BMA10247_A2158 | -
MNXR3607_i: 3-Oxopropanoate:NAD+ oxidoreductase (decarboxylating, CoA-acetylating) | CoA + 3-oxopropanoate + NAD(+) ⇌ NADH(2-) + CO(2) + acetyl-CoA(4-) | intracellular | 1.2.1.-, 1.2.1.18, 1.2.1.27 | BMA10247_2990 or BMA10247_A1453 or MetaCyc_GH97_4979_MONOMER | -
MNXR5704_i: 3-Oxopropanoate:NADP+ oxidoreductase (decarboxylating, CoA-acetylating) | CO(2) + acetyl-CoA(4-) + NADPH ⇌ CoA + 3-oxopropanoate + NADP(+) | intracellular | 1.2.1.-, 1.2.1.18 | BMA10247_2990 or BMA10247_A1453 | -
MNXR738_i: L-Alanine:3-oxopropanoate aminotransferase | 3-oxopropanoate + L-alanine zwitterion ⇌ beta-alanine zwitterion + pyruvate | intracellular | 2.6.1.18 | BMA10247_2046 or BMA10247_A1454 or BMA10247_A0810 or MetaCyc_GH97_2037_MONOMER or MetaCyc_GH97_4980_MONOMER | -
MNXR32735_i: beta-alanine:2-oxoglutarate aminotransferase | 3-oxopropanoate + L-glutamate ⇌ beta-alanine zwitterion + 2-oxoglutarate | intracellular | 2.6.1.19, 2.6.1.55 | BMA10247_A0810 or BMA10247_2046 or BMA10247_A1454 or MetaCyc_GH97_4342_MONOMER | -
MNXR3442_i: (2S,3R)-3-hydroxybutane-1,2,3-tricarboxylate pyruvate-lyase (succinate-forming) | pyruvate + succinate(2-) ⇌ (2S,3R)-3-hydroxybutane-1,2,3-tricarboxylate | intracellular | 4.1.3.30 | BMA10247_A2143 or MetaCyc_GH97_5659_MONOMER | -
MNXR3548_i: (2S,3R)-3-Hydroxybutane-1,2,3-tricarboxylate hydro-lyase | (2S,3R)-3-hydroxybutane-1,2,3-tricarboxylate ⇌ (Z)-but-2-ene-1,2,3-tricarboxylate + H2O | intracellular | 4.2.1.99 | MetaCyc_GH97_4026_MONOMER | -
MNXR3440_i: 2-Hydroxybutane-1,2,3-tricarboxylate hydro-lyase | (2R,3S)-2-methylcitrate ⇌ (Z)-but-2-ene-1,2,3-tricarboxylate + H2O | intracellular | 4.2.1.79 | BMA10247_A0494 or BMA10247_A2231 | -
MNXR8994_i: 3-oxopropanoate:NADP+ oxidoreductase (CoA-malonylating) | H(+) + malonyl-CoA(5-) + NADPH ⇌ CoA + 3-oxopropanoate + NADP(+) | intracellular | 1.2.1.-, 1.2.1.18, 1.2.1.75 | BMA10247_2990 or BMA10247_A1453 | -
MNXR472_i: Acetoacetate carboxy-lyase (acetone-forming) | H(+) + acetoacetate ⇌ CO(2) + acetone | intracellular | 4.1.1.4 | BMA10247_A0022 | -
MNXR3609_i: (S)-Methylmalonate semialdehyde:NAD+ oxidoreductase (CoA-propanoylating) | CoA + NAD(+) + (S)-methylmalonate semialdehyde ⇌ NADH(2-) + CO(2) + propionyl-CoA(4-) | intracellular | 1.2.1.27 | BMA10247_2990 or BMA10247_A1453 | -
MNXR15324_i: 3-Oxopropanoate:NAD+ oxidoreductase (decarboxylating, CoA-acetylating) | H(+) + NADH(2-) + (R)-methylmalonyl-CoA(5-) ⇌ CoA + NAD(+) + (S)-methylmalonate semialdehyde | intracellular | 1.2.1.18 | BMA10247_2990 or BMA10247_A1453 | -
MNXR15038_i: Propane-1,3-diol:NAD+ 1-oxidoreductase | H(+) + NADH(2-) + propanal ⇌ propan-1-ol + NAD(+) | intracellular | 1.1.1.1, 1.1.1.202 | MetaCyc_GH97_714_MONOMER or MetaCyc_GH97_1863_MONOMER or MetaCyc_GH97_3431_MONOMER | -
MNXR4501_i: propanoyl-CoA:phosphate propanoyltransferase | CoA + propanoyl phosphate ⇌ propionyl-CoA(4-) + phosphate | intracellular | 2.3.1.8, 2.3.1.n10 | BMA10247_A0145 | -
MNXR359_i: Propanoate:CoA ligase (ADP-forming) | ADP + propionyl-CoA(4-) + phosphate ⇌ CoA + ATP + propionate | intracellular | 6.2.1.13 | BMA10247_A0404 | -
MNXR5887_i: ATP:propanoate adenylyltransferase | H(+) + ATP + propionate ⇌ diphosphate(3-) + propanoyl-AMP(1-) | intracellular | 2.8.3.1, 6.2.1.1, 6.2.1.17 | BMA10247_0599 or BMA10247_A2054 | -
MNXR5630_i: Propionyladenylate:CoA propionyltransferase | H(+) + AMP + propionyl-CoA(4-) ⇌ CoA + propanoyl-AMP(1-) | intracellular | 6.2.1.1, 6.2.1.17 | BMA10247_0599 or BMA10247_A2054 | -
MNXR4375_i: ATP:propanoate phosphotransferase | ATP + propionate ⇌ propanoyl phosphate + ADP | intracellular | 2.7.2.1, 2.7.2.15 | BMA10247_A0144 | -
MNXR3444_i: propanoyl-CoA:oxaloacetate C-propanoyltransferase (thioester-hydrolysing, 1-carboxyethyl-forming) | H2O + oxaloacetate + propionyl-CoA(4-) ⇌ H(+) + (2R,3S)-2-methylcitrate + CoA | intracellular | 2.3.3.5, 4.1.3.31 | BMA10247_A2142 | -
MNXR59645_i: Propanoyl-CoA:(acceptor) 2,3-oxidoreductase | Electron-transferring flavoprotein + propionyl-CoA(4-) ⇌ a reduced electron-transfer flavoprotein + acryloyl-CoA(4-) | intracellular | 1.3.8.7, 1.3.99.3 | BMA10247_0436 or BMA10247_1537 or BMA10247_2510 or BMA10247_2890 | -
MNXR4458_i: 3-Hydroxypropionyl-CoA hydro-lyase | H2O + acryloyl-CoA(4-) ⇌ 3-hydroxypropanoyl-CoA(4-) | intracellular | 4.2.1.116, 4.2.1.17 | BMA10247_2730 or BMA10247_3213 or BMA10247_A1899 | -
MNXR3520_i: glycerone-phosphate phosphate-lyase (methylglyoxal-forming) | methylglyoxal + phosphate ⇌ glycerone phosphate | intracellular | 4.2.3.3 | BMA10247_0362 or MetaCyc_GH97_362_MONOMER | -
MNXR8529_i: 1-aminocyclopropane-1-carboxylate aminohydrolase (isomerizing) | NH4(+) + 2-oxobutanoate ⇌ 1-aminocyclopropanecarboxylic acid zwitterion + H2O | intracellular | 3.5.99.7 | BMA10247_A1385 or MetaCyc_GH97_4911_MONOMER | -
MNXR4958_i: Succinate:CoA ligase (ADP-forming) | ADP + phosphate + succinyl-CoA(5-) ⇌ CoA + succinate(2-) + ATP | intracellular | 6.2.1.4, 6.2.1.5 | BMA10247_0013 or BMA10247_0014 | -
MNXR55927_i: Succinate:CoA ligase (GDP-forming) | H(+) + CoA + succinate(2-) + GTP ⇌ GDP(2-) + phosphate + succinyl-CoA(5-) | intracellular | 6.2.1.4 | BMA10247_0013 or BMA10247_0014 | -